Cationic antimicrobial peptide (CAMP) resistance - Lacticaseibacillus rhamnosus Lc 705
KEGG pathway lrl01503
Organism: Lacticaseibacillus rhamnosus Lc 705 (Prokaryotes > Bacteria > Bacilli > Lacticaseibacillus)
Genes are placed on KEGG's reference pathway by orthology. The organism may not use every step.
Class: Human Diseases > Drug resistance: antimicrobial

Interactions and regulation (reference wiring, genes placed by orthology)
  dltD binds dltB.
  dltC binds D-Alanine.

Genes
  ami (LC705_01551): N-acetylmuramoyl-L-alanine amidase [K01448; EC 3.5.1.28]
  htrA (LC705_02797): Serine protease [K04771; EC 3.4.21.107]
  dltA (LC705_00772): D-alanine--poly(phosphoribitol) ligase subunit 1 [K03367; EC 6.1.1.13]
  dltB (LC705_00773): D-alanyl transfer protein DltB [K03739]
  dltC (LC705_00774): D-alanyl carrier protein DltC [K14188; EC 6.1.1.13]
  dltD (LC705_00775): Extramembranal protein, DltD protein [K03740]
  LC705_02259: Lysyl-tRNA synthetase (Class II) [K14205; EC 2.3.2.3]
